Pseudomonas_aeruginosa_BLD16_1_SEED_model (liaochen1988/Source_code_for_Pseudomonas_Metabolomics_Paper): Methane metabolism
Organism: Pseudomonas aeruginosa
3 reactions and 4 genes.
The model file names no subsystems; reactions are grouped by the subsystem or pathway that their identifiers have in BiGG, VMH, KEGG or MetaCyc, so a group may be only a fragment of its pathway.

reaction | equation | compartment | EC | gene rule | PMID
S-(hydroxymethyl)glutathione dehydrogenase | NAD + S-(Hydroxymethyl)glutathione <=> NADH + H+ + S-Formylglutathione | cytosol_0 | 1.-.-.-, 1.1.1.284 | fig|287.6642.peg.1452 | -
D-Fructose-1,6-bisphosphate 1-phosphohydrolase | H2O + D-fructose-1,6-bisphosphate => Phosphate + D-fructose-6-phosphate | cytosol_0 | 3.1.3.11 | fig|287.6642.peg.6049 or fig|287.6642.peg.6 | -
D fructose 1 6 bisphosphate D glyceraldehyde 3 phosphate lyase glycerone phosphate forming | D-fructose-1,6-bisphosphate <=> Glycerone-phosphate + Glyceraldehyde3-phosphate | cytosol_0 | 4.1.2.13 | fig|287.6642.peg.627 | -

Genes: fig|287.6642.peg.1452, fig|287.6642.peg.6049, fig|287.6642.peg.6, fig|287.6642.peg.627